EMBL GEMs Papillibacter cinnamivorans DSM 12816: Energy Metabolism
Organism: Papillibacter cinnamivorans DSM 12816
7 reactions and 12 genes.
The model file names no subsystems; reactions are grouped by the subsystem or pathway that their identifiers have in BiGG, VMH, KEGG or MetaCyc, so a group may be only a fragment of its pathway.

reaction | equation | compartment | EC | gene rule | PMID
Quinon:iron(III) oxidoreductase | 2 Fe3+ [extracellular space] + Ubiquinol [cytosol] -> 2 Fe2+ [extracellular space] + 2 H+ [extracellular space] + Ubiquinone [cytosol] | several | - | - | -
NADH dehydrogenase | 3 H+ [cytosol] + NADH [cytosol] + Ubiquinone [cytosol] -> NAD+ [cytosol] + 2 H+ [extracellular space] + Ubiquinol [cytosol] | several | - | WP_084234078.1 or WP_084234079.1 or WP_084234082.1 | -
Ferredoxin NADH linked hydrogenase | 3 H+ + NADH + Ferredoxin (reduced form 4:2) -> 2 H2 + NAD+ + Ferredoxin (oxidized form 4:2) | cytosol | - | (WP_084234078.1 and WP_084234079.1 and WP_084234082.1) or (WP_084234082.1 and WP_084234770.1 and WP_084234771.1) | -
Ferredoxin NADPH linked hydrogenase | 2 H2 + NADP+ + Ferredoxin (oxidized form 4:2) <-> 3 H+ + NADPH + Ferredoxin (reduced form 4:2) | cytosol | - | WP_084234078.1 and WP_084234079.1 and WP_084234082.1 | -
NAD:FAD oxidoreductase | FADH2 + 2 NAD+ + Ferredoxin (reduced form 4:2) <-> FAD + 2 NADH + Ferredoxin (oxidized form 4:2) | cytosol | - | (WP_084233820.1 and WP_084233939.1) or (WP_084233820.1 and WP_084235167.1) or (WP_084233820.1 and WP_084235709.1) | -
Rubredoxin oxidoreductase | NADH + 2 Rubredoxin oxidized -> H+ + NAD+ + 2 Rubredoxin reduced | cytosol | - | WP_084233510.1 and WP_084234591.1 | -
Rubredoxin oxygen reductase | 4 H+ + O2 + 4 Rubredoxin reduced -> 2 H2O + 4 Rubredoxin oxidized | cytosol | - | WP_084234150.1 and WP_084234591.1 | -

Genes: WP_084234078.1, WP_084234079.1, WP_084234082.1, WP_084234770.1, WP_084234771.1, WP_084233820.1, WP_084233939.1, WP_084235167.1, WP_084235709.1, WP_084233510.1, WP_084234591.1, WP_084234150.1